# Cardiolipin Biosynthesis CL(a-13:0/i-19:0/i-18:0/i-22:0) (SMP0047744, PW048650)

Organism: Homo sapiens
Category: Disease

## Description
Cardiolipin (CL) is an important component of the inner mitochondrial membrane where it constitutes about 20% of the total lipid composition. It is essential for the optimal function of numerous enzymes that are involved in mitochondrial energy metabolism. (Wikipedia) Cardiolipin biosynthesis occurs mainly in the mitochondria, but there also exists an alternative synthesis route for CDP-diacylglycerol that takes place in the endoplasmic reticulum. This second route may supplement this pathway. All membrane-localized enzymes are coloured dark green in the image. First, dihydroxyacetone phosphate (or glycerone phosphate) from glycolysis is used by the cytosolic enzyme glycerol-3-phosphate dehydrogenase [NAD(+)] to synthesize sn-glycerol 3-phosphate. Second, the mitochondrial outer membrane enzyme glycerol-3-phosphate acyltransferase esterifies an acyl-group to the sn-1 position of sn-glycerol 3-phosphate to form 1-acyl-sn-glycerol 3-phosphate (lysophosphatidic acid or LPA). Third, the enzyme 1-acyl-sn-glycerol-3-phosphate acyltransferase converts LPA into phosphatidic acid (PA or 1,2-diacyl-sn-glycerol 3-phosphate) by esterifying an acyl-group to the sn-2 position of the glycerol backbone. PA is then transferred to the inner mitochondrial membrane to continue cardiolipin synthesis. Fourth, magnesium-dependent phosphatidate cytidylyltransferase catalyzes the conversion of PA into CDP-diacylglycerol. Fifth, CDP-diacylglycerol--glycerol-3-phosphate 3-phosphatidyltransferase synthesizes phosphatidylglycerophosphate (PGP). Sixth, phosphatidylglycerophosphatase and protein-tyrosine phosphatase dephosphorylates PGP to form phosphatidylglycerol (PG). Last, cardiolipin synthase catalyzes the synthesis of cardiolipin by transferring a phosphatidyl group from a second CDP-diacylglycerol to PG. It requires a divalent metal cation cofactor. Newly synthesized cardiolipins undergo remodeling, a process carried out by the enzyme tafazzin. A mutated tafazzin gene disrupts this post-synthetic remodeling and causes Barth syndrome (BTHS), an X-linked human disease (PMID: 16973164). BTHS patients seem to lack acyl specificity and consequently, many potential cardiolipin species can exist (PMID: 16226238).

## Steps
1. NADH + Dihydroxyacetone phosphate + Hydrogen Ion => NAD + Glycerol 3-phosphate; catalyst: Glycerol-3-phosphate dehydrogenase [NAD(+)], cytoplasmic (GPD1)
2. Anteisotridecanoyl-CoA + Glycerol 3-phosphate => Coenzyme A + LPA(a-13:0/0:0); catalyst: Glycerol-3-phosphate acyltransferase 1, mitochondrial (GPAM)
3. LPA(a-13:0/0:0) + Isononadecanoyl-CoA => Coenzyme A + PA(a-13:0/i-19:0); catalyst: 1-acyl-sn-glycerol-3-phosphate acyltransferase epsilon (AGPAT5)
4. Cytidine triphosphate + PA(a-13:0/i-19:0) => CDP-DG(a-13:0/i-19:0) + Pyrophosphate; catalyst: Phosphatidate cytidylyltransferase 2 (CDS2); EC 2.7.7.41
5. CDP-DG(a-13:0/i-19:0) + Glycerol 3-phosphate => Cytidine monophosphate + PGP(a-13:0/i-19:0); catalyst: CDP-diacylglycerol--glycerol-3-phosphate 3-phosphatidyltransferase, mitochondrial (PGS1); EC 2.7.8.5
6. Water + PGP(a-13:0/i-19:0) => PG(a-13:0/i-19:0) + Phosphate; catalyst: Phosphatidylglycerophosphatase and protein-tyrosine phosphatase 1 (PTPMT1)
7. PG(a-13:0/i-19:0) + CDP-DG(i-18:0/i-22:0) => Cytidine monophosphate + CL(a-13:0/i-19:0/i-18:0/i-22:0); catalyst: Cardiolipin synthase (CRLS1)

## Linked pathways
Glycolysis via Dihydroxyacetone phosphate

## Proteins
Phosphatidate cytidylyltransferase 2 (CDS2, O95674); Cardiolipin synthase (CRLS1, Q9UJA2); CDP-diacylglycerol--glycerol-3-phosphate 3-phosphatidyltransferase, mitochondrial (PGS1, Q32NB8); Glycerol-3-phosphate acyltransferase 1, mitochondrial (GPAM, Q9HCL2); Glycerol-3-phosphate dehydrogenase [NAD(+)], cytoplasmic (GPD1, P21695); Phosphatidylglycerophosphatase and protein-tyrosine phosphatase 1 (PTPMT1, Q8WUK0); 1-acyl-sn-glycerol-3-phosphate acyltransferase epsilon (AGPAT5, Q9NUQ2)

## Metabolites
Anteisotridecanoyl-CoA; CDP-DG(a-13:0/i-19:0); CDP-DG(i-18:0/i-22:0); CL(a-13:0/i-19:0/i-18:0/i-22:0); Coenzyme A; Cytidine monophosphate; Cytidine triphosphate; Dihydroxyacetone phosphate; Glycerol 3-phosphate; Hydrogen Ion; Isononadecanoyl-CoA; LPA(a-13:0/0:0); NAD; NADH; PA(a-13:0/i-19:0); PG(a-13:0/i-19:0); PGP(a-13:0/i-19:0); Phosphate; Pyrophosphate; Water

## References
PMID 16678169, PMID 21173190, PMID 22409430, PMID 18238778, PMID 16460752, PMID 24549054, PMID 7772607, PMID 14702039, PMID 17974005